Ser, Gly Biosynthesis in Helicobacter pylori 26695
Subsystem of Helicobacter pylori 26695 (SystemsBioinformatics/cbmpy), a genome-scale metabolic model of Helicobacter pylori 26695. It holds 5 reactions and 5 genes.

- 3-Phospho-D-glycerate + NAD+ => 3-Phosphohydroxypyruvate + H+ + NADH in the cytosol. Phosphoglycerate dehydrogenase (EC 1.1.1.95), encoded by HP0096 and HP0397.
- 3-Phosphohydroxypyruvate + L-Glutamate => 2-Oxoglutarate + O-Phospho-L-serine in the cytosol. Phosphoserine transaminase (EC 2.6.1.52), encoded by HP0736.
- H2O + O-Phospho-L-serine => Phosphate + L-Serine in the cytosol. Phosphoserine phosphatase (L-serine) (EC 3.1.3.3), encoded by HP0652.
- L-Serine + 5,6,7,8-Tetrahydrofolate <=> Glycine + H2O + 5,10-Methylenetetrahydrofolate in the cytosol. Glycine hydroxymethyltransferase, reversible (EC 2.1.2.1), encoded by glyA [HP0183].
- H2O + D-O-Phosphoserine => Phosphate + D-Serine in the cytosol. PSP D (EC 3.1.3.3), encoded by HP0652.

Genes: glyA, HP0096, HP0397, HP0736, HP0652